One subsystem of burmodel (karthik1290/Metrec), a genome-scale metabolic model of an organism or community that the file does not name: 959 reactions and 1026 genes (part 3 of 5).

- 2 H+ + H2O + Sucrose 6-phosphate <-> D-Glucose 6-phosphate + D-Fructose in the cytoplasm or cytosol. Sucrose 6-phosphate fructohydrolase (EC 3.2.1.26), encoded by BCAM1404.
- NADP+ + D-Glucose 6-phosphate <-> H+ + NADPH + D-Glucono-1,5-lactone 6-phosphate in the cytoplasm or cytosol. D-Glucose-6-phosphate:NADP+ 1-oxoreductase (EC 1.1.1.49), encoded by (BCAM2600) or (BCAL3042).
- H2O + D-Glucono-1,5-lactone 6-phosphate -> H+ + 6-Phospho-D-gluconate in the cytoplasm or cytosol. 6-Phospho-D-glucono-1,5-lactone lactonohydrolase (EC 3.1.1.31), encoded by (BCAL2263) or (BCAL3043).
- 6-Phospho-D-gluconate -> H2O + 2-Dehydro-3-deoxy-6-phospho-D-gluconate in the cytoplasm or cytosol. 6-Phospho-D-gluconate hydro-lyase (EC 4.2.1.12), encoded by BCAL3367.
- D-Glucose 6-phosphate <-> beta-D-Glucose 6-phosphate in the cytoplasm or cytosol. alpha-D-Glucose 6-phosphate ketol-isomerase (EC 5.9.1.3), encoded by BCAL1990.
- 2 H+ + D-Glucose 1-phosphate <-> D-Glucose 6-phosphate in the cytoplasm or cytosol. alpha-D-Glucose 1-phosphate 1,6-phosphomutase (EC 5.4.2.2), encoded by BCAL3113.
- D-Glucose 1-phosphate <-> D-Glucose 6-phosphate in the cytoplasm or cytosol. phosphoglucomutase (EC 5.4.2.2), encoded by BCAL3113.
- D-Glucose 6-phosphate + UDPglucose -> UDP + alpha,alpha'-Trehalose 6-phosphate in the cytoplasm or cytosol. UDPglucose:D-glucose-6-phosphate 1-alpha-D-glucosyltransferase (EC 2.4.1.15), encoded by (BCAL1036) or (BCAL2472) or (BCAM1573).
- H2O + alpha,alpha'-Trehalose 6-phosphate -> Orthophosphate + alpha,alpha-Trehalose in the cytoplasm or cytosol. Trehalose-6-phosphate phosphohydrolase (EC 3.1.3.12), encoded by BCAL1035.
- H2O + alpha,alpha-Trehalose -> 2 D-Glucose in the cytoplasm or cytosol. alpha,alpha-Trehalose glucohydrolase (EC 3.2.1.28), encoded by BCAM2064.
- ATP + D-Glucose -> H+ + ADP + D-Glucose 6-phosphate in the cytoplasm or cytosol. ATP:D-glucose 6-phosphotransferase (EC 2.7.1.2), encoded by BCAL3044.
- NAD+ + Mannitol <-> H+ + NADH + D-Fructose in the cytoplasm or cytosol. D-Mannitol:NAD+ 2-oxidoreductase (EC 1.1.1.11), encoded by BCAL2798.
- ATP + D-Fructose -> H+ + ADP + D-Fructose 6-phosphate in the cytoplasm or cytosol. ATP:D-fructose 6-phosphotransferase (EC 2.7.1.4), encoded by (BCAL0618) or (BCAL1547) or (BCAL2810).
- ATP + D-Fructose 6-phosphate -> H+ + ADP + D-Fructose 1,6-bisphosphate in the cytoplasm or cytosol. ATP:D-fructose-6-phosphate 1-phosphotransferase (EC 2.7.1.11), encoded by BCAM0311.
- H2O + D-Fructose 1,6-bisphosphate -> D-Fructose 6-phosphate + Orthophosphate in the cytoplasm or cytosol. D-Fructose-1,6-bisphosphate 1-phosphohydrolase (EC 3.1.3.11), encoded by BCAL2994.
- H+ + dADP + Phosphoenolpyruvate -> dATP + Pyruvate in the cytoplasm or cytosol. dATP:pyruvate O2-phosphotransferase (R) (EC 2.7.1.40), encoded by BCAL2840.
- dADP + ATP <-> ADP + dATP in the cytoplasm or cytosol. ATP:nucleoside-diphosphate phosphatransferase (EC 2.7.4.6), encoded by BCAL1887.
- H+ + Phosphoenolpyruvate + dGDP -> Pyruvate + dGTP in the cytoplasm or cytosol. dATP:pyruvate O2-phosphotransferase (R) (EC 2.7.1.40), encoded by BCAL2840.
- ATP + dGDP <-> ADP + dGTP in the cytoplasm or cytosol. ATP:nucleoside-diphosphate phosphatransferase (EC 2.7.4.6), encoded by BCAL1887.
- 4 H+ + H2O + dGTP -> Triphosphate + Deoxyguanosine in the cytoplasm or cytosol. dGTP triphosphohydrolase (EC 3.1.5.1), encoded by BCAL0281.
- Phosphoenolpyruvate [cytoplasm or cytosol] + D-Glucose [extracellular or Extraorganism] -> Pyruvate [cytoplasm or cytosol] + D-Glucose 6-phosphate [cytoplasm or cytosol]. GLCpts, D-Glucose transport via PEP:Pyr PTS, encoded by (BCAL0781) and (BCAL0735) and (BCAL0736) and (BCAL0780).
- Phosphoenolpyruvate [cytoplasm or cytosol] + alpha,alpha-Trehalose [extracellular or Extraorganism] -> Pyruvate [cytoplasm or cytosol] + alpha,alpha'-Trehalose 6-phosphate [cytoplasm or cytosol]. Trehalose transport via PEP:Pyr PTS, encoded by (BCAL0735) and (BCAL0736) and (BCAL0780) and (BCAL0781).
- H2O + D-Erythrose 4-phosphate + Phosphoenolpyruvate -> Orthophosphate + 2-Dehydro-3-deoxy-D-arabino-heptonate 7-phosphate in the cytoplasm or cytosol. Phosphoenolpyruvate:D-erythrose-4-phosphateC-(1-carboxyvinyl)transferase (phosphate hydrolysing,2-carboxy-2-oxoethyl-forming) (EC 2.5.1.54), encoded by (BCAM2763) or (BCAL3282).
- 2-Dehydro-3-deoxy-D-arabino-heptonate 7-phosphate -> 3-Dehydroquinate + Orthophosphate in the cytoplasm or cytosol. 2-Dehydro-3-deoxy-D-arabino-heptonate 7-phosphate phosphate-lyase(cyclyzing) (EC 4.2.3.4), encoded by BCAL0280.
- Quinate + NAD+ <-> 3-Dehydroquinate + H+ + NADH in the cytoplasm or cytosol. Quinate:NAD+ 5-oxidoreductase (EC 1.1.1.24), encoded by BCAS0169.
- 3-Dehydroquinate <-> H2O + 3-Dehydroshikimate in the cytoplasm or cytosol. 3-Dehydroquinate hydro-lyase (EC 4.2.1.10), encoded by (BCAM2502) or (BCAL3419).
- NADP+ + Shikimate <-> H+ + NADPH + 3-Dehydroshikimate in the cytoplasm or cytosol. Shikimate:NADP+ 5-oxidoreductase (EC 1.1.1.25), encoded by (BCAS0366) or (BCAM2501) or (BCAL3413).
- H2O + Phosphoenolpyruvate + D-Arabinose 5-phosphate -> Orthophosphate + 3-Deoxy-D-manno-octulosonate 8-phosphate in the cytoplasm or cytosol. 2-Dehydro-3-deoxy-D-octonate-8-phosphateD-arabinose-5-phosphate-lyase (pyruvate-phosphorylating) (R) (EC 2.5.1.55), encoded by BCAL2180.
- H2O + 3-Deoxy-D-manno-octulosonate 8-phosphate -> Orthophosphate + 3-Deoxy-D-manno-octulosonate in the cytoplasm or cytosol. 3-Deoxy-D-manno-octulosonate-8-phosphate 8-phosphohydrolase (EC 3.1.3.45), encoded by BCAL0817.
- CTP + 3-Deoxy-D-manno-octulosonate -> Diphosphate + CMP-3-deoxy-D-manno-octulosonate in the cytoplasm or cytosol. CTP:3-deoxy-D-manno-octulosonate cytidylyltransferase (EC 2.7.7.38), encoded by BCAL2761.
- Phosphoenolpyruvate [cytoplasm or cytosol] + N-Acetyl-D-glucosamine [extracellular or Extraorganism] -> Pyruvate [cytoplasm or cytosol] + N-Acetyl-D-glucosamine 6-phosphate [cytoplasm or cytosol]. N-Acetyl-D-glucosamine transport via PTS, encoded by (BCAL0781) and (BCAL0735) and (BCAL0736).
- H2O + N-Acetyl-D-glucosamine 6-phosphate -> D-Glucosamine 6-phosphate + Acetate in the cytoplasm or cytosol. N-Acetyl-D-glucosamine-6-phosphate amidohydrolase (EC 3.5.1.25), encoded by BCAL0778.
- D-Glucosamine 1-phosphate <-> D-Glucosamine 6-phosphate in the cytoplasm or cytosol. D-Glucosamine 1-phosphate 1,6-phosphomutase (EC 5.4.2.10), encoded by BCAL1269.
- Oxaloacetate + GTP -> CO2 + Phosphoenolpyruvate + GDP in the cytoplasm or cytosol. GTP:oxaloacetate carboxy-lyase (transphosphorylating) (EC 4.1.1.32), encoded by BCAM1581.
- H+ + NADH + L-erythro-4-Hydroxyglutamate -> NAD+ + H2O + L-4-Hydroxyglutamate semialdehyde in the cytoplasm or cytosol. L-erythro-4-Hydroxyglutamate:NAD+ oxidoreductase (EC 1.5.1.12), encoded by BCAL0042.
- (S)-Malate + Ubiquinone-8 -> Oxaloacetate + Ubiquinol-8 in the cytoplasm or cytosol. Malate dehydrogenase (ubiquinone 8 as acceptor), no gene assigned.
- H+ [extracellular or Extraorganism] + Citrate [extracellular or Extraorganism] <-> H+ [cytoplasm or cytosol] + Citrate [cytoplasm or cytosol]. citrate transport in/out via proton symport, encoded by (BCAL2982) or (BCAS0367) or (BCAS0399).
- 3 H+ + Citrate <-> H2O + cis-Aconitate in the cytoplasm or cytosol. Citrate hydro-lyase (EC 4.2.1.3), encoded by (BCAM0961) or (BCAM2701 and BCAM1833).
- 3 H+ + Isocitrate <-> H2O + cis-Aconitate in the cytoplasm or cytosol. Isocitrate hydro-lyase (EC 4.2.1.3), encoded by (BCAM0961) or (BCAM2701 and BCAM1833).
- cis-Aconitate [extracellular or Extraorganism] <-> cis-Aconitate [cytoplasm or cytosol]. cis Aconitate transport via diffusion, encoded by BCAM2723.
- L-Homocysteine + 5-Methyltetrahydrofolate -> Tetrahydrofolate + L-Methionine in the cytoplasm or cytosol. 5-Methyltetrahydrofolate:L-homocysteine S-methyltransferase (EC 2.1.1.13), encoded by (BCAL0681) and (BCAL0682).
- O-Acetyl-L-homoserine + Methanethiol -> H+ + Acetate + L-Methionine in the cytoplasm or cytosol. O-Acetyl-L-homoserine acetate-lyase (adding methanethiol) (EC 2.5.1.49), encoded by BCAM0721.
- Ethanolamine <-> H+ + Acetaldehyde + NH3 in the cytoplasm or cytosol. Ethanolamine ammonia-lyase (EC 4.3.1.7), encoded by (BCAL0059) and (BCAL0060).
- 2-Deoxy-D-ribose 5-phosphate <-> Acetaldehyde + D-Glyceraldehyde 3-phosphate in the cytoplasm or cytosol. 2-Deoxy-D-ribose-5-phosphate acetaldehyde-lyase (EC 4.1.2.4), encoded by BCAS0598.
- D-Glyceraldehyde 3-phosphate + Indole <-> Indoleglycerol phosphate in the cytoplasm or cytosol. Indole hydro-lyase (adding indoleglycerol-phosphate) (EC 4.2.1.20), encoded by (BCAL0993) and (BCAM0991).
- NAD+ + D-Glyceraldehyde 3-phosphate + Orthophosphate <-> H+ + NADH + 1,3-Bisphospho-D-glycerate in the cytoplasm or cytosol. D-Glyceraldehyde-3-phosphate:NAD+ oxidoreductase(phosphorylating) (EC 1.2.1.12), encoded by BCAL3388.
- ATP + 3-Phospho-D-glycerate <-> ADP + 1,3-Bisphospho-D-glycerate in the cytoplasm or cytosol. ATP:3-phospho-D-glycerate 1-phosphotransferase (EC 2.7.2.3), encoded by BCAL2841.
- Oxygen + H2O + Aminoacetone <-> NH3 + H2O2 + Methylglyoxal in the cytoplasm or cytosol. Aminoacetone:oxygen oxidoreductase(deaminating)(flavin-containing) (EC 1.4.3.21), encoded by (BCAM0112) or (BCAM0123).
- Chorismate + L-Glutamine -> H+ + Pyruvate + L-Glutamate + Anthranilate in the cytoplasm or cytosol. Chorismate pyruvate-lyase (amino-accepting) (EC 4.1.3.27), encoded by (BCAL0398) and (BCAL0399).
- Chorismate + L-Glutamine -> L-Glutamate + 4-amino-4-deoxychorismate in the cytoplasm or cytosol. Chorismate:L-glutamine amido-ligase (EC 2.6.1.85), encoded by BCAL3268.
- 4-amino-4-deoxychorismate -> H+ + Pyruvate + 4-Aminobenzoate in the cytoplasm or cytosol. 4-amino-4-deoxychorismate pyruvate-lyase (EC 4.1.3.38), encoded by BCAL3268.
- 2-Amino-4-hydroxy-6-hydroxymethyl-7,8-dihydropteridine + 4-Aminobenzoate -> H2O + Dihydropteroate in the cytoplasm or cytosol. 2-Amino-4-hydroxy-6-hydroxymethyl-7,8-dihydropteridine:4-aminobenzoate2-amino-4-hydroxydihydropteridine-6-methenyltransferase (EC 2.5.1.15), encoded by BCAL1268.
- 4-Aminobenzoate + 2-Amino-7,8-dihydro-4-hydroxy-6-(diphosphooxymethyl)pteridine -> Diphosphate + Dihydropteroate in the cytoplasm or cytosol. 2-Amino-4-hydroxy-6-hydroxymethyl-7,8-dihydropteridine-diphosphate:4-aminobenzoate2-amino-4-hydroxydihydropteridine-6-methenyltransferase (EC 2.5.1.15), encoded by BCAL1268.
- Chorismate -> Prephenate in the cytoplasm or cytosol. Chorismate pyruvatemutase (EC 5.4.99.5), encoded by BCAL2954.
- H+ + L-Aspartate + Prephenate -> Oxaloacetate + L-Arogenate in the cytoplasm or cytosol. L-Aspartate:2-oxoglutarate aminotransferase (R) (EC 2.6.1.57), encoded by (BCAL2303) or (BCAM1478).
- L-Arogenate -> H2O + CO2 + L-Phenylalanine in the cytoplasm or cytosol. L-Arogenate hydro-lyase (decarboxylating) (EC 4.2.1.51), encoded by BCAL2954.
- Oxygen + L-Phenylalanine + Tetrahydrobiopterin -> H2O + L-Tyrosine + Dihydrobiopterin in the cytoplasm or cytosol. L-Phenylalanine,tetrahydrobiopterin:oxygen oxidoreductase(4-hydroxylating) (EC 1.14.16.1), encoded by BCAL0010.
- H+ [extracellular or Extraorganism] + L-Tyrosine [extracellular or Extraorganism] <-> H+ [cytoplasm or cytosol] + L-Tyrosine [cytoplasm or cytosol]. L-tyrosine reversible transport via proton symport, encoded by BCAM1477.
- H+ + NADH + Dihydrobiopterin -> NAD+ + Tetrahydrobiopterin in the cytoplasm or cytosol. NADH:6,7-dihydropteridine oxidoreductase (EC 1.5.1.34), encoded by BCAS0700.
- H+ + Prephenate -> H2O + CO2 + Phenylpyruvate in the cytoplasm or cytosol. Prephenate hydro-lyase (decarboxylating) (EC 5.4.99.5), encoded by BCAL2954.
- ATP + H2O + 5'-Phosphoribosyl-N-formylglycinamide + L-Glutamine -> H+ + ADP + L-Glutamate + Orthophosphate + 2-(Formamido)-N1-(5'-phosphoribosyl)acetamidine in the cytoplasm or cytosol. 5'-Phosphoribosylformylglycinamide:L-glutamine amido-ligase(ADP-forming) (EC 6.3.5.3), encoded by BCAL1987.
- ATP + 2-(Formamido)-N1-(5'-phosphoribosyl)acetamidine -> 2 H+ + ADP + Orthophosphate + Aminoimidazole ribotide in the cytoplasm or cytosol. 2-(Formamido)-N1-(5-phosphoribosyl)acetamidine cyclo-ligase(ADP-forming) (EC 6.3.3.1), encoded by BCAL3261.
- ATP + HCO3 + Aminoimidazole ribotide -> ADP + Orthophosphate + 5-Carboxyamino-1-(5-phospho-D-ribosyl)imidazole in the cytoplasm or cytosol. 5-amino-1-(5-phospho-D-ribosyl)imidazole:carbon-dioxide ligase (ADP-forming) (EC 6.3.4.18), encoded by BCAL2836.
- 5-Carboxyamino-1-(5-phospho-D-ribosyl)imidazole <-> 1-(5-Phospho-D-ribosyl)-5-amino-4-imidazolecarboxylate in the cytoplasm or cytosol. 5-carboxyamino-1-(5-phospho-D-ribosyl)imidazole carboxymutase (EC 5.4.99.18), encoded by BCAL2837.
- ATP + L-Aspartate + 1-(5-Phospho-D-ribosyl)-5-amino-4-imidazolecarboxylate <-> H+ + ADP + Orthophosphate + 1-(5'-Phosphoribosyl)-5-amino-4-(N-succinocarboxamide)-imidazole in the cytoplasm or cytosol. 1-(5-Phosphoribosyl)-5-amino-4-carboxyimidazole:L-aspartate ligase(ADP-forming) (EC 6.3.2.6), encoded by BCAL2838.
- H+ + 1-(5-Phospho-D-ribosyl)-5-amino-4-imidazolecarboxylate -> CO2 + Aminoimidazole ribotide in the cytoplasm or cytosol. 1-(5-Phospho-D-ribosyl)-5-amino-4-imidazolecarboxylate carboxy-lyase (EC 4.1.1.21), encoded by (BCAL2836) and (BCAL2837).
- ATP + H2O + L-Glutamine + Xanthosine 5'-phosphate -> 2 H+ + Diphosphate + AMP + L-Glutamate + GMP in the cytoplasm or cytosol. Xanthosine-5'-phosphate:L-glutamine amido-ligase (AMP-forming) (EC 6.3.5.2), encoded by BCAL2061.
- ATP + GMP <-> ADP + GDP in the cytoplasm or cytosol. ATP:(d)GMP phosphotransferase (EC 2.7.4.8), encoded by BCAL3012.
- H+ + GMP + Cobamide coenzyme -> Adenosine-GDP-cobinamide + alpha-Ribazole in the cytoplasm or cytosol. Adenosylcobinamide-GDP ribazoletransferase (EC 2.7.8.26), encoded by BCAL2662.
- H2O + GMP -> Orthophosphate + Guanosine in the cytoplasm or cytosol. Guanosine 5'-monophosphate phosphohydrolase (EC 3.1.3.5), encoded by (BCAL1895) or (BCAM0366).
- H2O + Guanosine -> Guanine + D-Ribose in the cytoplasm or cytosol. Guanosine ribohydrolase (EC 3.2.2.1), encoded by BCAM2461.
- ATP + D-Ribose -> H+ + ADP + D-Ribose 5-phosphate in the cytoplasm or cytosol. ATP:D-ribose 5-phosphotransferase (EC 2.7.1.15), encoded by (BCAL1661) or (BCAS0100) or (BCAS0594).
- D-Ribose 5-phosphate -> H+ + Formate + 3,4-dihydroxy-2-butanone 4-phosphate in the cytoplasm or cytosol. 3,4 Dihydroxy-2-butanone-4-phosphate synthase (EC 4.1.99.12), encoded by (BCAL0915) or (BCAL3053) or (BCAM1524).
- 4-(1-D-Ribitylamino)-5-amino-2,6-dihydroxypyrimidine + 3,4-dihydroxy-2-butanone 4-phosphate -> 2 H2O + Orthophosphate + 6,7-Dimethyl-8-(1-D-ribityl)lumazine in the cytoplasm or cytosol. riboflavin synthase (EC 2.5.1.9), encoded by BCAL3054.
- 2 6,7-Dimethyl-8-(1-D-ribityl)lumazine -> 4-(1-D-Ribitylamino)-5-amino-2,6-dihydroxypyrimidine + Riboflavin in the cytoplasm or cytosol. 6,7-Dimethyl-8-(1-D-ribityl)lumazine:6,7-dimethyl-8-(1-D-ribityl)lumazine 2,3-butanediyltransferase (EC 2.5.1.9), encoded by (BCAL3051) or (BCAM0829).
- ATP + Riboflavin -> H+ + ADP + FMN in the cytoplasm or cytosol. ATP:riboflavin 5'-phosphotransferase (EC 2.7.1.26), encoded by BCAL2723.
- H+ + ATP + FMN -> Diphosphate + FAD in the cytoplasm or cytosol. ATP:FMN adenylyltransferase (EC 2.7.7.2), encoded by BCAL2723.
- 2 ATP + H2O + L-Glutamine + HCO3 -> 2 H+ + 2 ADP + L-Glutamate + Orthophosphate + Carbamoyl phosphate in the cytoplasm or cytosol. Carbon-dioxide:L-glutamine amido-ligase (ADP-forming,carbamate-phosphorylating) (EC 6.3.5.5), encoded by (BCAL1260) and (BCAL1262).
- L-Ornithine + Carbamoyl phosphate <-> H+ + Orthophosphate + L-Citrulline in the cytoplasm or cytosol. Carbamoyl-phosphate:L-ornithine carbamoyltransferase (EC 2.1.3.3), encoded by BCAL2767.
- ATP + L-Citrulline + L-Aspartate -> H+ + Diphosphate + AMP + N-(L-Arginino)succinate in the cytoplasm or cytosol. L-Citrulline:L-aspartate ligase (AMP-forming) (EC 6.3.4.5), encoded by BCAM0746.
- N-(L-Arginino)succinate -> Fumarate + L-Arginine in the cytoplasm or cytosol. N-(L-Argininosuccinate) arginie-lyase (EC 4.3.2.1), encoded by BCAL2638.
- H+ + L-Arginine -> CO2 + Agmatine in the cytoplasm or cytosol. L-Arginine carboxy-lyase (EC 4.1.1.19), encoded by (BCAM1112) or (BCAL2641).
- H2O + Agmatine -> Putrescine + Urea in the cytoplasm or cytosol. Agmatine amidinohydrolase (EC 3.5.3.11), encoded by (BCAM1812) or (BCAM0416) or (BCAM2482) or (BCAL1218) or (BCAS0132).
- H2O + Urea -> CO2 + 2 NH3 in the cytoplasm or cytosol. Urea amidohydrolase (EC 3.5.1.5), encoded by (BCAL3104) and (BCAL3105) and (BCAL3106).
- L-Ornithine [cytoplasm or cytosol] + Putrescine [extracellular or Extraorganism] <-> L-Ornithine [extracellular or Extraorganism] + Putrescine [cytoplasm or cytosol]. putrescine/ornithine antiporter, encoded by BCAM1113.
- ATP [cytoplasm or cytosol] + H2O [cytoplasm or cytosol] + L-Ornithine [extracellular or Extraorganism] -> H+ [cytoplasm or cytosol] + ADP [cytoplasm or cytosol] + Orthophosphate [cytoplasm or cytosol] + L-Ornithine [cytoplasm or cytosol]. ornithine transport via ABC system, encoded by (BCAM0759 or BCAM2618 or BCAL0051 or BCAL1065 or BCAM0874) and (BCAL1056 or BCAL2611 or BCAM0761) and (BCAL1055 or BCAL2610 or BCAM0760) and (BCAL1057 or BCAL2612 or BCAM0762).
- L-Ornithine -> CO2 + Putrescine in the cytoplasm or cytosol. L-Ornithine carboxy-lyase (EC 4.1.1.17), encoded by BCAM1111.
- L-Ornithine -> H+ + NH3 + L-Proline in the cytoplasm or cytosol. L-Ornithine ammonia-lyase(cyclizing) (EC 4.3.1.12), encoded by (BCAL0774) or (BCAL3157) or (BCAM0592) or (BCAM0604) or (BCAM1485) or (BCAS0026).
- NADP+ + L-Proline <-> 2 H+ + NADPH + (S)-1-Pyrroline-5-carboxylate in the cytoplasm or cytosol. L-Proline:NADP+ 5-oxidoreductase (EC 1.5.1.2), encoded by BCAL3292.
- L-Glutamate 5-semialdehyde <-> H+ + H2O + (S)-1-Pyrroline-5-carboxylate in the cytoplasm or cytosol. L-Glutamate 5-semialdehyde dehydratase (spontaneous), no gene assigned.
- 2 H2O + NADP+ + (S)-1-Pyrroline-5-carboxylate -> H+ + L-Glutamate + NADPH in the cytoplasm or cytosol. L-1-Pyrroline-5-carboxylate:NAD+ oxidoreductase (EC 1.5.1.12), encoded by BCAL0042.
- NAD+ + 2 H2O + (S)-1-Pyrroline-5-carboxylate -> H+ + NADH + L-Glutamate in the cytoplasm or cytosol. L-1-Pyrroline-5-carboxylate:NAD+ oxidoreductase (EC 1.5.1.12), encoded by BCAL0042.
- Carbamoyl phosphate + L-Aspartate -> H+ + Orthophosphate + N-Carbamoyl-L-aspartate in the cytoplasm or cytosol. Carbamoyl-phosphate:L-aspartate carbamoyltransferase (EC 2.1.3.2), encoded by (BCAM2006) or (BCAL3139).
- H2O + (S)-Dihydroorotate <-> H+ + N-Carbamoyl-L-aspartate in the cytoplasm or cytosol. (S)-Dihydroorotate amidohydrolase (EC 3.5.2.3), encoded by (BCAM2521) or (BCAL3351) or (BCAL3138).
- 4 ATP + 4 L-Glutamine + Adenosyl cobyrinate a,c diamide -> 4 ADP + 4 L-Glutamate + 4 Orthophosphate + Adenosyl cobyrinate hexaamide in the cytoplasm or cytosol. Adenosylcobyrinic-acid-a,c-diamide:L-glutamine amido-ligase (EC 6.3.5.10), encoded by BCAL2656.
- ATP + D-1-Aminopropan-2-ol O-phosphate + Adenosyl cobyrinate hexaamide -> 4 H+ + ADP + Orthophosphate + Adenosyl cobinamide phosphate in the cytoplasm or cytosol. Adenosylcobinamide-phosphate synthase(ADP-forming) (EC 6.3.1.10), encoded by (BCAL2923) or (BCAL2658 and BCAL2659).
- H+ + GTP + Adenosyl cobinamide phosphate -> Diphosphate + Adenosine-GDP-cobinamide in the cytoplasm or cytosol. GTP:adenosylcobinamide phosphotransferase (EC 2.7.1.156), encoded by BCAL2657.
- ATP + H2O + UTP + L-Glutamine -> 2 H+ + ADP + L-Glutamate + Orthophosphate + CTP in the cytoplasm or cytosol. UTP:ammonia ligase(ADP-forming) (EC 6.3.4.2), encoded by BCAL2181.
- ATP + CDP <-> ADP + CTP in the cytoplasm or cytosol. ATP:nucleoside-diphosphate phosphatransferase (EC 2.7.4.6), encoded by BCAL1887.
- 50 H+ + 50 CTP + phosphatidate (E.coli) ** <-> 50 Diphosphate + CDPdiacylglycerol (E coli) ** in the cytoplasm or cytosol. CDP-Diacylglycerol synthetase (Ecoli) (EC 2.7.7.41), encoded by (BCAL1383) or (BCAL2086).
- 50 Glycerol 3-phosphate + CDPdiacylglycerol (E coli) ** <-> 50 H+ + Phosphatidylglycerophosphate (Ecoli) ** + 50 CMP in the cytoplasm or cytosol. Phosphatidylglycerol synthase (Ecoli) (EC 2.7.8.5), encoded by BCAL1019.
- 50 H2O + Phosphatidylglycerophosphate (Ecoli) ** -> 50 Orthophosphate + Phospatidylglycerol (Ecoli) ** in the cytoplasm or cytosol. Phosphatidylglycerol phosphate phosphatase (Ecoli) (EC 3.1.3.27), encoded by BCAL3397.
- CDPdiacylglycerol (E coli) ** + 50 L-Serine <-> 50 H+ + 50 CMP + phosphatidylserine (Ecoli) ** in the cytoplasm or cytosol. Phosphatidylserine synthase (Ecoli) (EC 2.7.8.8), encoded by BCAL2355.
- 50 H+ + phosphatidylserine (Ecoli) ** -> 50 CO2 + Phosphatidylethanolamine (Ecoli) ** in the cytoplasm or cytosol. Phosphatidylserine decarboxylase (Ecoli) (EC 4.1.1.65), encoded by BCAL2356.
- 50 H+ + 50 CMP + Phosphatidylethanolamine (Ecoli) ** -> 1,2-Diacylglycerol (E.coli) ** + 50 CDPethanolamine in the cytoplasm or cytosol. ethanolamine phosphotransferase (EC 2.7.8.13), encoded by BCAL3465.
- 50 ATP + 1,2-Diacylglycerol (E.coli) ** -> 50 H+ + 50 ADP + phosphatidate (E.coli) ** in the cytoplasm or cytosol. Diacylglycerol kinase EC (EC 2.7.1.107), encoded by BCAL2366.
- H+ + CTP + pa170 -> Diphosphate + CDP-1,2-diheptadecanoylglycerol in the cytoplasm or cytosol. CDP-diacylglycerol synthetase (n-C17:0) (EC 2.7.7.41), encoded by (BCAL1383) or (BCAL2086).
- L-Serine + CDP-1,2-diheptadecanoylglycerol -> H+ + CMP + ps170 in the cytoplasm or cytosol. Phosphatidylserine synthase (n-C17:0) (EC 2.7.8.8), encoded by BCAL2355.
- H+ + ps170 -> CO2 + pe170 in the cytoplasm or cytosol. Phosphatidylserine decarboxylase (n-C17:0) (EC 4.1.1.65), encoded by BCAL2356.
- H+ + CTP + pa181 -> Diphosphate + CDP-1,2-dioctadec-11-enoylglycerol in the cytoplasm or cytosol. CDP-diacylglycerol synthetase (n-C18:1) (EC 2.7.7.41), encoded by (BCAL1383) or (BCAL2086).
- Glycerol 3-phosphate + CDP-1,2-dioctadec-11-enoylglycerol -> H+ + CMP + pgp181 in the cytoplasm or cytosol. Phosphatidylglycerol synthase (n-C18:1) (EC 2.7.8.5), encoded by (BCAL1019) or (BCAL1385).
- H2O + pgp181 -> Orthophosphate + pg181 in the cytoplasm or cytosol. phosphatidylglycerol phosphate phosphatase (n-C18:1) (EC 3.1.3.27), encoded by BCAL3397.
- L-Serine + CDP-1,2-dioctadec-11-enoylglycerol -> H+ + CMP + ps181 in the cytoplasm or cytosol. Phosphatidylserine synthase (n-C18:1) (EC 2.7.8.8), encoded by BCAL2355.
- H+ + ps181 -> CO2 + pe181 in the cytoplasm or cytosol. Phosphatidylserine decarboxylase (n-C18:1) (EC 4.1.1.65), encoded by BCAL2356.
- H+ + CTP + pa180181 -> Diphosphate + CDP-pa180181 in the cytoplasm or cytosol. CDP-diacylglycerol synthetase (n-C18:0 18:1) (EC 2.7.7.41), encoded by (BCAL1383) or (BCAL2086).
- L-Serine + CDP-pa180181 -> H+ + CMP + ps180181 in the cytoplasm or cytosol. Phosphatidylserine synthase (n-C18:0 18:1) (EC 2.7.8.8), encoded by BCAL2355.
- H+ + ps180181 -> CO2 + pe180181 in the cytoplasm or cytosol. Phosphatidylserine decarboxylase (n-C18:0 18:1) (EC 4.1.1.65), encoded by BCAL2356.
- S-Adenosyl-L-methionine + pe180181 -> H+ + pe190cyc in the cytoplasm or cytosol. PE190cyc (EC 4.1.1.50), encoded by BCAM2082.
- Glycerol 3-phosphate + CDP-pa180181 -> H+ + CMP + pgp180181 in the cytoplasm or cytosol. Phosphatidylglycerol synthase (n-C18:0 18:1) (EC 2.7.8.5), encoded by (BCAL1019) or (BCAL1385).
- H2O + pgp180181 -> Orthophosphate + pg180181 in the cytoplasm or cytosol. phosphatidylglycerol phosphate phosphatase (n-C18:0 18:1) (EC 3.1.3.27), encoded by BCAL3397.
- 2 pg180181 -> Glycerol + clpn180181 in the cytoplasm or cytosol. cardiolipin synthase (n-C18:0 18:1) (EC 2.7.8.-), encoded by (BCAL0882) or (BCAL2105).
- 2 pg160 <-> Glycerol + clpn160 in the cytoplasm or cytosol. cardiolipin synthase (n-C16:0) (EC 2.7.8.-), encoded by (BCAL0882) or (BCAL2105).
- ATP + Glycerol -> H+ + ADP + Glycerol 3-phosphate in the cytoplasm or cytosol. ATP:glycerol 3-phosphotransferase (EC 2.7.1.30), encoded by (BCAM1104) or (BCAL0925).
- Glycerol 3-phosphate + Ubiquinone-8 -> Dihydroxyacetone phosphate + Ubiquinol-8 in the cytoplasm or cytosol. Glycerol-3-phosphate dehydrogenase (ubiquinone-8) (EC 1.1.99.5), encoded by BCAL0926.
- Glycerol 3-phosphate + FAD -> Dihydroxyacetone phosphate + FADH2 in the cytoplasm or cytosol. sn-Glycerol-3-phosphate:(acceptor) 2-oxidoreductase (EC 1.1.5.3), encoded by (BCAL0926) or (BCAM1105).
- Glycerol 3-phosphate + CDP-1,2-dihexadec-9-enoylglycerol -> H+ + CMP + pgp161 in the cytoplasm or cytosol. Phosphatidylglycerol synthase (n-C16:1) (EC 2.7.8.5), encoded by (BCAL1019) or (BCAL1385).
- H2O + pgp161 -> pg161 + Orthophosphate in the cytoplasm or cytosol. phosphatidylglycerol phosphate phosphatase (n-C16:1) (EC 3.1.3.27), encoded by BCAL3397.
- Glycerol 3-phosphate + palmACP -> ACP + 1-hexadecanoyl-sn-glycerol 3-phosphate in the cytoplasm or cytosol. glycerol-3-phosphate acyltransferase (C16:0) (EC 2.3.1.15), encoded by BCAL0901.
- 1-hexadecanoyl-sn-glycerol 3-phosphate + palmACP -> ACP + pa160 in the cytoplasm or cytosol. 1-hexadecanoyl-sn-glycerol 3-phosphate O-acyltransferase (n-C16:0) (EC 2.3.1.51), encoded by (BCAL0901) or (BCAL1466) or (BCAL3137).
- H+ + CTP + pa160 -> Diphosphate + CDP-1,2-dihexadecanoylglycerol in the cytoplasm or cytosol. CDP-diacylglycerol synthetase (n-C16:0) (EC 2.7.7.41), encoded by (BCAL1383) or (BCAL2086).
- L-Serine + CDP-1,2-dihexadecanoylglycerol -> H+ + CMP + ps160 in the cytoplasm or cytosol. Phosphatidylserine synthase (n-C16:0) (EC 2.7.8.8), encoded by BCAL2355.
- H+ + ps160 -> CO2 + pe160 in the cytoplasm or cytosol. Phosphatidylserine decarboxylase (n-C16:0) (EC 4.1.1.65), encoded by BCAL2356.
- Glycerol 3-phosphate + CDP-1,2-dihexadecanoylglycerol -> H+ + CMP + pgp160 in the cytoplasm or cytosol. Phosphatidylglycerol synthase (n-C16:0) (EC 2.7.8.5), encoded by (BCAL1019) or (BCAL1385).
- H2O + pgp160 -> Orthophosphate + pg160 in the cytoplasm or cytosol. phosphatidylglycerol phosphate phosphatase (n-C16:0) (EC 3.1.3.27), encoded by BCAL3397.
- Glycerol 3-phosphate + Octadecenoyl-ACP (n-C18:1ACP) -> ACP + 1-octadec-11-enoyl-sn-glycerol 3-phosphate in the cytoplasm or cytosol. glycerol-3-phosphate acyltransferase (C18:1) (EC 2.3.1.15), encoded by BCAL0901.
- Octadecenoyl-ACP (n-C18:1ACP) + 1-octadec-11-enoyl-sn-glycerol 3-phosphate -> ACP + pa181 in the cytoplasm or cytosol. 1-octadec-7-enoyl-sn-glycerol 3-phosphate O-acyltransferase (n-C18:1) (EC 2.3.1.51), encoded by (BCAL0901) or (BCAL1466) or (BCAL3137).
- Glycerol 3-phosphate + Hexadecenoyl-ACP (n-C16:1ACP) -> ACP + 1-hexadec-9-enoyl-sn-glycerol 3-phosphate in the cytoplasm or cytosol. glycerol-3-phosphate acyltransferase (C16:1) (EC 2.3.1.15), encoded by BCAL0901.
- Hexadecenoyl-ACP (n-C16:1ACP) + 1-hexadec-9-enoyl-sn-glycerol 3-phosphate -> ACP + pa161 in the cytoplasm or cytosol. 1-hexadec-7-enoyl-sn-glycerol 3-phosphate O-acyltransferase (n-C16:1) (EC 2.3.1.51), encoded by (BCAL0901) or (BCAL1466) or (BCAL3137).
- H+ + CTP + pa161 -> Diphosphate + CDP-1,2-dihexadec-9-enoylglycerol in the cytoplasm or cytosol. CDP-diacylglycerol synthetase (n-C16:1) (EC 2.7.7.41), encoded by (BCAL1383) or (BCAL2086).
- L-Serine + CDP-1,2-dihexadec-9-enoylglycerol -> H+ + CMP + ps161 in the cytoplasm or cytosol. Phosphatidylserine synthase (n-C16:1) (EC 2.7.8.8), encoded by BCAL2355.
- H+ + ps161 -> CO2 + pe161 in the cytoplasm or cytosol. Phosphatidylserine decarboxylase (n-C16:1) (EC 4.1.1.65), encoded by BCAL2356.
- Glycerol 3-phosphate + Heptadec-ACP (n-C17:0 ACP) -> ACP + 1hpdecg3p in the cytoplasm or cytosol. glycerol-3-phosphate acyltransferase (C17:0) (EC 2.3.1.15), encoded by BCAL0901.
- 1hpdecg3p + Heptadec-ACP (n-C17:0 ACP) -> ACP + pa170 in the cytoplasm or cytosol. 1-heptadecanoyl-sn-glycerol 3-phosphate O-acyltranserase (n-C17:0) (EC 2.3.1.51), encoded by (BCAL0901) or (BCAL1466) or (BCAL3137).
- Glycerol 3-phosphate + Octadecanoyl-ACP (n C18:0 ACP) -> ACP + 1-octadecanoyl-sn-glycerol 3-phosphate in the cytoplasm or cytosol. glycerol-3-phosphate acyltransferase (C18:0) (EC 2.3.1.15), encoded by BCAL0901.
- Octadecenoyl-ACP (n-C18:1ACP) + 1-octadecanoyl-sn-glycerol 3-phosphate -> ACP + pa180181 in the cytoplasm or cytosol. 1-Octadecanoyl-sn-glycerol 3-phosphate O-acyltransferase (n-C18:0) (EC 2.3.1.51), encoded by (BCAL0901) or (BCAL1466) or (BCAL3137).
- S-Adenosyl-L-methionine + 2 clpn180181 -> 2 H+ + clpn190cyc in the cytoplasm or cytosol. Cyclopropanation Cardiolipin(n-C19cyc) (EC 4.1.1.50), encoded by BCAM2082.
- S-Adenosyl-L-methionine + pg180181 -> H+ + pg190cyc in the cytoplasm or cytosol. PG190cyc (EC 4.1.1.50), encoded by BCAM2082.
- H2O + L-Glutamine -> H+ + L-Glutamate + NH3 in the cytoplasm or cytosol. L-Glutamine amidohydrolase (EC 3.5.1.2), encoded by BCAM2176.
- D-erythro-1-(Imidazol-4-yl)glycerol 3-phosphate -> H2O + 3-(Imidazol-4-yl)-2-oxopropyl phosphate in the cytoplasm or cytosol. D-erythro-1-(Imidazol-4-yl)glycerol 3-phosphate hydro-lyase (EC 4.2.1.19), encoded by BCAL0314.
- ATP + H2O + Cobalt + Hydrogenobyrinate a,c diamide -> ADP + Orthophosphate + Cob(II)yrinate a,c diamide in the cytoplasm or cytosol. Hydrogenobyrinic acid a,c-diamide cobaltochelatase (EC 6.6.1.2), encoded by BCAL1711.
- H+ + NADH + Cob(II)yrinate a,c diamide -> NAD+ + Cob(I)yrinate a,c diamide in the cytoplasm or cytosol. Cob(I)yrinic acid-a,c-diamide:FMN oxidoreductase (EC 1.16.8.1), encoded by BCAL3180.
- ATP + H2O + Cob(I)yrinate a,c diamide -> Diphosphate + Orthophosphate + Adenosyl cobyrinate a,c diamide in the cytoplasm or cytosol. Cob(II)yrinic acid a,c-diamide reductase (EC 2.5.1.17), encoded by (BCAL3286) or (BCAL1706).
- 2 S-Adenosyl-L-methionine + clpn160161 -> 2 H+ + clpn170cyc in the cytoplasm or cytosol. CLPN170cyc, S-adenosylmethionine decarboxylase proenzyme (EC 4.1.1.50), encoded by BCAM2082.
- 2 S-Adenosyl-L-methionine + Uroporphyrinogen III -> H+ + 2 S-Adenosyl-L-homocysteine + Precorrin 2 in the cytoplasm or cytosol. uroporphyrinogen methyltransferase (EC 2.1.1.107), encoded by (BCAL2680) and (BCAL2629).
- H2O + Adenosine -> NH3 + Inosine in the cytoplasm or cytosol. Adenosine aminohydrolase (EC 3.5.4.4), encoded by (BCAM2458) or (BCAL2989).
- H2O + Inosine -> Hypoxanthine + D-Ribose in the cytoplasm or cytosol. Inosine ribohydrolase (EC 3.2.2.1), encoded by BCAM2461.
- NAD+ + H2O + Hypoxanthine -> H+ + NADH + Xanthine in the cytoplasm or cytosol. Xanthine:NAD+ oxidoreductase (EC 1.17.1.4), encoded by (BCAL0636) and (BCAL0637) and (BCAL3172) and (BCAL3173).
- H2O + 4 Porphobilinogen -> 4 H+ + 4 NH3 + Hydroxymethylbilane in the cytoplasm or cytosol. Porphobilinogen ammonia-lyase (polymerizing) (EC 2.5.1.61), encoded by BCAL2630.
- H2O + L-Asparagine -> H+ + NH3 + L-Aspartate in the cytoplasm or cytosol. L-Asparagine amidohydrolase (EC 3.5.1.1), encoded by (BCAM1188) or (BCAM1291) or (BCAL1953).
- H+ + L-Aspartate <-> D-Aspartate in the cytoplasm or cytosol. L-Aspartate racemase (EC 5.1.1.13), encoded by BCAL2215.
- Oxygen + L-Aspartate -> H2O2 + Iminoaspartate in the cytoplasm or cytosol. L-Aspartate oxidase (EC 1.4.3.16), encoded by BCAL2716.
- H+ + L-Aspartate -> CO2 + beta-Alanine in the cytoplasm or cytosol. L-Aspartate 1-carboxy-lyase (EC 4.1.1.11), encoded by BCAL2652.
- L-Aspartate -> H+ + NH3 + Fumarate in the cytoplasm or cytosol. L-Aspartate ammonia-lyase (EC 4.3.1.1), encoded by BCAM1190.
- ATP + L-Aspartate -> ADP + 4-Phospho-L-aspartate in the cytoplasm or cytosol. ATP:L-aspartate 4-phosphotransferase (EC 2.7.2.4), encoded by BCAL2146.
- Orthophosphate + NADP+ + L-Aspartate 4-semialdehyde <-> H+ + NADPH + 4-Phospho-L-aspartate in the cytoplasm or cytosol. L-Aspartate-4-semialdehyde:NADP+ oxidoreductase (phosphorylating) (EC 1.2.1.11), encoded by BCAM0986.
- IMP + L-Aspartate + GTP -> 2 H+ + Orthophosphate + N6-(1,2-Dicarboxyethyl)-AMP + GDP in the cytoplasm or cytosol. IMP:L-aspartate ligase (GDP-forming) (EC 6.3.4.4), encoded by (BCAS0771) or (BCAL1873).
- NAD+ + (S)-3-Hydroxyisobutyrate <-> H+ + NADH + (S)-Methylmalonate semialdehyde in the cytoplasm or cytosol. 3-Hydroxy-2-methylpropanoate:NAD+ oxidoreductase (EC 1.1.1.35), encoded by (BCAL0716) or (BCAL0885) or (BCAL1979).
- Indole + L-Serine -> H2O + L-Tryptophan in the cytoplasm or cytosol. L-Serine hydro-lyase (adding indoleglycerol-phosphate) (EC 4.2.1.20), encoded by (BCAM0991) and (BCAM0993).
- L-Serine -> H2O + 2-Aminoacrylate in the cytoplasm or cytosol. L-Serine hydro-lyase (deaminating) (EC 4.3.1.17), encoded by (BCAL0071) or (BCAM2392).
- L-Serine + CDP-pa160161 -> H+ + CMP + ps160161 in the cytoplasm or cytosol. Phosphatidylserine synthase (n-C16:0 16:1) (EC 2.7.8.8), encoded by BCAL2355.
- H+ + ps160161 -> CO2 + pe160161 in the cytoplasm or cytosol. Phosphatidylserine decarboxylase (n-C16:0 16:1) (EC 4.1.1.65), encoded by BCAL2356.
- H2O + IMP <-> 1-(5'-Phosphoribosyl)-5-formamido-4-imidazolecarboxamide in the cytoplasm or cytosol. IMP 1,2-hydrolase (decyclizing) (EC 3.5.4.10), encoded by BCAL3336.
- H2O + 5,10-Methenyltetrahydrofolate -> 10-Formyltetrahydrofolate in the cytoplasm or cytosol. 5,10-Methenyltetrahydrofolate 5-hydrolase(decyclizing) (EC 3.5.4.9), encoded by BCAL2212.
- H2O + 10-Formyltetrahydrofolate -> H+ + Formate + Tetrahydrofolate in the cytoplasm or cytosol. 10-Formyltetrahydrofolate amidohydrolase (EC 3.5.1.10), encoded by (BCAL0823) or (BCAM2315).
- H+ + NADH + 5,10-Methylenetetrahydrofolate -> NAD+ + 5-Methyltetrahydrofolate in the cytoplasm or cytosol. 5-Methyltetrahydrofolate:NADP+ oxidoreductase (EC 1.5.1.20), encoded by BCAL0147.
- H2O + 3-Methyl-2-oxobutanoate + 5,10-Methylenetetrahydrofolate -> 2-Dehydropantoate + Tetrahydrofolate in the cytoplasm or cytosol. 5,10-Methylenetetrahydrofolate:3-methyl-2-oxobutanoatehydroxymethyltransferase (EC 2.1.2.11), encoded by (BCAM0480) or (BCAL3267).
- NADP+ + (R)-Pantoate <-> H+ + NADPH + 2-Dehydropantoate in the cytoplasm or cytosol. (R)-Pantoate:NADP+ 2-oxidoreductase (EC 1.1.1.169), encoded by (BCAL2751) or (BCAL2794) or (BCAM2020) or (BCAS0253) or (BCAS0362) or (BCAL2000).
- 5,10-Methylenetetrahydrofolate + dUMP -> Dihydrofolate + dTMP in the cytoplasm or cytosol. 5,10-Methylenetetrahydrofolate:dUMP C-methyltransferase (EC 2.1.1.45), encoded by BCAL2912.
- H2O + dTMP -> Orthophosphate + Thymidine in the cytoplasm or cytosol. Thymidylate 5'-phosphohydrolase (EC 3.1.3.5), encoded by (BCAL1895) or (BCAM0366).
- Orthophosphate + Thymidine <-> 2-Deoxy-D-ribose 1-phosphate + Thymine in the cytoplasm or cytosol. Thymidine:orthophosphate deoxyribosyltransferase (EC 2.4.2.4), encoded by BCAS0729.
- H+ + 4-Methyl-2-oxopentanoate + Lipoamide -> CO2 + S-(3-Methylbutanoyl)-dihydrolipoamide in the cytoplasm or cytosol. 4-Methyl-2-oxopentanoate:lipoamide oxidoreductase(decarboxylatingand acceptor-2-methylpropanoylating) (EC 1.2.4.4), encoded by (BCAL1212) and (BCAL1213).
- Dihydrolipoamide + 3-Methylbutanoyl-CoA <-> CoA + S-(3-Methylbutanoyl)-dihydrolipoamide in the cytoplasm or cytosol. Dihydrolipoyl transacylase (EC 2.3.1.168), encoded by BCAL1214.
- NAD+ + D-Glycerate <-> H+ + NADH + 2-Hydroxy-3-oxopropanoate in the cytoplasm or cytosol. (R)-Glycerate:NAD+ oxidoreductase (EC 1.1.1.60), encoded by (BCAL1951) or (BCAL2026).
- Oxygen + 3-(4-Hydroxyphenyl)pyruvate -> CO2 + Homogentisate in the cytoplasm or cytosol. 4-Hydroxyphenylpyruvate:oxygen oxidoreductase(hydroxylating,decarboxylating) (EC 1.13.11.27), encoded by (BCAM2503) or (BCAM1522) or (BCAL0207).
- Oxygen + Homogentisate -> H+ + 4-Maleylacetoacetate in the cytoplasm or cytosol. Homogentisate:oxygen 1,2-oxidoreductase (decyclizing) (EC 1.13.11.5), encoded by BCAL3184.
- 4-Maleylacetoacetate -> 4-Fumarylacetoacetate in the cytoplasm or cytosol. 4-Maleylacetoacetate cis-trans-isomerase (EC 5.2.1.2), encoded by (BCAL0792) or (BCAM1273).
- H2O + 4-Fumarylacetoacetate -> H+ + Fumarate + Acetoacetate in the cytoplasm or cytosol. 4-Fumarylacetoacetate fumarylhydrola (R) (EC 3.7.1.2), encoded by BCAL3183.
- NAD+ + (R)-3-Hydroxybutanoate <-> 2 H+ + NADH + Acetoacetate in the cytoplasm or cytosol. 3-hydroxybutyrate dehydrogenase (EC 1.1.1.30), encoded by (BCAM0022) or (BCAL2304).
- Acetoacetate -> Acetone + CO2 in the cytoplasm or cytosol. Acetoacetate carboxy-lyase (EC 4.1.1.4), encoded by BCAM0023.
- Oxygen + 2 2-Nitropropane <-> 2 H+ + 2 Acetone + 2 Nitrite in the cytoplasm or cytosol. 2-Nitropropane:oxygen 2-oxidoreductase (EC 1.13.12.16), encoded by BCAL1759.
- H+ [extracellular or Extraorganism] + Nitrite [cytoplasm or cytosol] -> H+ [cytoplasm or cytosol] + Nitrite [extracellular or Extraorganism]. nitrite transport in via proton symport, encoded by BCAM1686.
- 4 H+ + 3 NADH + Nitrite -> 3 NAD+ + H2O + NH4OH in the cytoplasm or cytosol. ammonium-hydroxide:NADP+ oxidoreductase (R) (EC 1.7.1.4), encoded by (BCAM1685) and (BCAM1684).
- H+ + NADH + Hexadecenoyl-ACP (n-C16:1ACP) -> NAD+ + palmACP in the cytoplasm or cytosol. Hexadecanoyl-[acyl-carrier protein:malonyl-CoA C-acyltransferase(decarboxylating, oxoacyl- and enoyl-reducing and thioester-hydrolysing) (EC 1.3.1.9), encoded by BCAM0140.

Subsystem: Exchange